Path2Models BMID000000141568: Glycolysis / Gluconeogenesis
Organism: Gluconacetobacter diazotrophicus (strain ATCC 49037 / DSM 5601 / PAl5)
43 reactions and 75 genes.
The model assigns no subsystems; reactions are grouped by the KEGG pathway of their KEGG reaction, so a group may be only a fragment of its pathway. Arrows are two-way because the pipeline did not curate directions.

1. D-fructose-1,6-bisphosphate D-glyceraldehyde-3-phosphate-lyase (glycerone-phosphate-forming) (MNXR2184_i), EC 4.1.2.13
   D-fructofuranose 1,6-bisphosphate(4-) ⇌ D-glyceraldehyde 3-phosphate + glycerone phosphate  (intracellular)
   Genes: GDI_0491 or MetaCyc_GJPS_497_MONOMER or MetaCyc_GJPS_3892_MONOMER

2. D-glyceraldehyde-3-phosphate:NAD+ oxidoreductase (phosphorylating) (MNXR2549_i), EC 1.2.1.12, 1.2.1.13, 1.2.1.59
   H(+) + NADH(2-) + 3-phosphonato-D-glyceroyl phosphate(4-) ⇌ D-glyceraldehyde 3-phosphate + NAD(+) + phosphate  (intracellular)
   Genes: GDI_2302 or MetaCyc_GJPS_2342_MONOMER

3. D-glyceraldehyde-3-phosphate aldose-ketose-isomerase (MNXR5115_i), EC 5.3.1.1
   glycerone phosphate ⇌ D-glyceraldehyde 3-phosphate  (intracellular)
   Genes: GDI_1932 or MetaCyc_GJPS_1969_MONOMER

4. D-glyceraldehyde-3-phosphate:NADP+ oxidoreductase (phosphorylating) (MNXR2550_i), EC 1.2.1.13, 1.2.1.59
   H(+) + 3-phosphonato-D-glyceroyl phosphate(4-) + NADPH ⇌ NADP(+) + D-glyceraldehyde 3-phosphate + phosphate  (intracellular)
   Genes: GDI_2302 or MetaCyc_GJPS_2342_MONOMER

5. D-glyceraldehyde 3-phosphate:NADP+ oxidoreductase (MNXR6972_i), EC 1.2.1.9
   H2O + NADP(+) + D-glyceraldehyde 3-phosphate ⇌ 2 H(+) + 3-phospho-D-glycerate + NADPH  (intracellular)
   Genes: MetaCyc_GJPS_2342_MONOMER

6. 2-Phospho-D-glycerate 2,3-phosphomutase (MNXR4195_i), EC 5.4.2.1, 5.4.2.4
   3-phospho-D-glycerate ⇌ 2-phospho-D-glycerate  (intracellular)
   Genes: GDI_0934 or GDI_3347 or MetaCyc_GJPS_36_MONOMER or MetaCyc_GJPS_670_MONOMER or MetaCyc_GJPS_946_MONOMER or MetaCyc_GJPS_1865_MONOMER or MetaCyc_GJPS_3406_MONOMER

7. 2-phospho-D-glycerate hydro-lyase (phosphoenolpyruvate-forming) (MNXR1898_i), EC 4.2.1.11
   H2O + phosphoenolpyruvate ⇌ 2-phospho-D-glycerate  (intracellular)
   Genes: GDI_1927 or MetaCyc_GJPS_1964_MONOMER

8. ATP:3-phospho-D-glycerate 1-phosphotransferase (MNXR4189_i), EC 2.7.2.3
   3-phosphonato-D-glyceroyl phosphate(4-) + ADP ⇌ 3-phospho-D-glycerate + ATP  (intracellular)
   Genes: GDI_2303 or MetaCyc_GJPS_2343_MONOMER

9. D-glyceraldehyde-3-phosphate:ferredoxin oxidoreductase (MNXR8399_i), EC 1.2.7.5, 1.2.7.6
   2 H(+) + 3-phospho-D-glycerate + 2 reduced ferredoxin ⇌ 2 oxidized ferredoxin + H2O + D-glyceraldehyde 3-phosphate  (intracellular)

10. pyruvate:ferredoxin 2-oxidoreductase (CoA-acetylating) (MNXR56605_i), EC 1.2.7.-, 1.2.7.1
   H(+) + CO(2) + reduced ferredoxin + acetyl-CoA(4-) ⇌ CoA + oxidized ferredoxin + pyruvate  (intracellular)
   Genes: GDI_1418 or GDI_1720 or GDI_1721 or GDI_1722 or GDI_1939 or GDI_1940 or GDI_1941 or GDI_1942 or GDI_2504

11. pyruvate:thiamin diphosphate acetaldehydetransferase (decarboxylating) (MNXR59103_i), EC 1.2.4.1, 2.2.1.6, 4.1.1.1
   H(+) + H(+) + pyruvate + Thiamine diphosphate ⇌ CO(2) + 2-Hydroxyethyl-ThPP  (intracellular)
   Genes: GDI_1721 or GDI_1722 or GDI_1939 or GDI_1940 or GDI_2504 or GDI_0022 or GDI_0023 or GDI_2731 or GDI_1418 or GDI_1720 or GDI_1941 or GDI_1942 or MetaCyc_GJPS_178_MONOMER or MetaCyc_GJPS_1753_MONOMER or MetaCyc_GJPS_1754_MONOMER or MetaCyc_GJPS_1976_MONOMER or MetaCyc_GJPS_1977_MONOMER

12. R03270 (MNXR59470_i), EC 1.2.4.1
   H(+) + [Dihydrolipoyllysine-residue acetyltransferase] S-acetyldihydrolipoyllysine + Thiamine diphosphate ⇌ 2-Hydroxyethyl-ThPP + Enzyme N6-(lipoyl)lysine  (intracellular)
   Genes: GDI_1721 or GDI_1722 or GDI_1939 or GDI_1940 or GDI_2504 or GDI_1418 or GDI_1720 or GDI_1941 or GDI_1942

13. enzyme N6-(dihydrolipoyl)lysine:NAD+ oxidoreductase (MNXR60456_i), EC 1.8.1.4
   H(+) + NADH(2-) + Enzyme N6-(lipoyl)lysine ⇌ dihydrolipoylprotein + NAD(+)  (intracellular)
   Genes: GDI_1418 or GDI_1942 or GDI_1416 or GDI_1417 or GDI_1720 or GDI_1721 or GDI_1722 or GDI_1939 or GDI_1940 or GDI_1941 or GDI_2504

14. acetyl-CoA:enzyme N6-(dihydrolipoyl)lysine S-acetyltransferase (MNXR15075_i), EC 2.3.1.12
   dihydrolipoylprotein + acetyl-CoA(4-) ⇌ CoA + [Dihydrolipoyllysine-residue acetyltransferase] S-acetyldihydrolipoyllysine  (intracellular)
   Genes: GDI_1720 or GDI_1941 or GDI_1418 or GDI_1721 or GDI_1722 or GDI_1939 or GDI_1940 or GDI_1942 or GDI_2504

15. Acetaldehyde:NAD+ oxidoreductase (MNXR657_i), EC 1.17.1.4, 1.2.1.18, 1.2.1.19, 1.2.1.21, 1.2.1.22, 1.2.1.24, 1.2.1.28, 1.2.1.3, 1.2.1.31, 1.2.1.32, 1.2.1.36, 1.2.1.39, 1.2.1.41, 1.2.1.46, 1.2.1.47, 1.2.1.48, 1.2.1.5, 1.2.1.69, 1.2.1.8, 1.5.1.12
   H2O + acetaldehyde + NAD(+) ⇌ 2 H(+) + NADH(2-) + acetate  (intracellular)
   Genes: GDI_0311 or GDI_0461 or GDI_0640 or GDI_0816 or MetaCyc_GJPS_317_MONOMER or MetaCyc_GJPS_467_MONOMER or MetaCyc_GJPS_647_MONOMER or MetaCyc_GJPS_827_MONOMER or MetaCyc_GJPS_1309_MONOMER or MetaCyc_GJPS_1553_MONOMER or MetaCyc_GJPS_3340_MONOMER

16. Acetate:CoA ligase (AMP-forming) (MNXR453_i), EC 6.2.1.1
   diphosphate(3-) + AMP + acetyl-CoA(4-) ⇌ CoA + acetate + ATP  (intracellular)
   Genes: GDI_2446 or MetaCyc_GJPS_2487_MONOMER

17. Acetaldehyde:NADP+ oxidoreductase (MNXR658_i), EC 1.2.1.3, 1.2.1.4, 1.2.1.5
   H2O + NADP(+) + acetaldehyde ⇌ 2 H(+) + acetate + NADPH  (intracellular)
   Genes: GDI_0311 or GDI_0461 or GDI_0640 or GDI_0816

18. Acetate:CoA ligase (ADP-forming) (MNXR9724_i), EC 6.2.1.13
   CoA + acetate + ATP ⇌ acetyl-CoA(4-) + ADP + phosphate  (intracellular)
   Genes: GDI_2446

19. ethanol:NAD+ oxidoreductase (MNXR648_i), EC 1.1.1.1, 1.1.1.6, 1.1.1.71, 1.1.1.78
   H(+) + NADH(2-) + acetaldehyde ⇌ ethanol + NAD(+)  (intracellular)
   Genes: GDI_0902 or GDI_1852 or GDI_2473 or GDI_2040

20. ethanol:cytochrome c oxidoreductase (MNXR59803_i), EC 1.1.2.8
   2 H(+) + 2 ferrocytochrome c + acetaldehyde ⇌ 2 ferricytochrome c + ethanol  (intracellular)
   Genes: GDI_2040 or GDI_0902 or GDI_1852 or GDI_2473

21. Ethanol:NADP+ oxidoreductase (MNXR649_i), EC 1.1.1.1, 1.1.1.184, 1.1.1.191, 1.1.1.2, 1.1.1.21, 1.1.1.215, 1.1.1.263, 1.1.1.265, 1.1.1.283, 1.1.1.71, 1.1.1.72, 1.1.1.79, 1.1.1.91
   H(+) + NADPH + acetaldehyde ⇌ ethanol + NADP(+)  (intracellular)
   Genes: GDI_0902 or GDI_1852 or GDI_2040 or GDI_2473

22. ethanol:cytochrome c oxidoreductase (MNXR61040_i), EC 1.1.2.7
   2 H(+) + 2 a reduced cytochrome cL + acetaldehyde ⇌ ethanol + 2 Cytochrome cL  (intracellular)
   Genes: GDI_0902 or GDI_1852 or GDI_2040 or GDI_2473

23. (S)-Lactate:NAD+ oxidoreductase (MNXR3215_i), EC 1.1.1.27
   H(+) + NADH(2-) + pyruvate ⇌ (S)-lactate + NAD(+)  (intracellular)
   Genes: GDI_0309 or MetaCyc_GJPS_315_MONOMER

24. ATP:oxaloacetate carboxy-lyase (transphosphorylating;phosphoenolpyruvate-forming) (MNXR4383_i), EC 4.1.1.49
   CO(2) + ADP + phosphoenolpyruvate ⇌ ATP + oxaloacetate  (intracellular)
   Genes: GDI_0610 or GDI_3062 or MetaCyc_GJPS_618_MONOMER or MetaCyc_GJPS_3115_MONOMER

25. GTP:oxaloacetate carboxy-lyase (adding GTP;phosphoenolpyruvate-forming) (MNXR55831_i), EC 4.1.1.32
   H(+) + oxaloacetate + GTP ⇌ CO(2) + GDP(2-) + phosphoenolpyruvate  (intracellular)
   Genes: GDI_0610 or GDI_3062 or MetaCyc_GJPS_618_MONOMER or MetaCyc_GJPS_3115_MONOMER

26. ITP:oxaloacetate carboxy-lyase (adding ITP; phosphoenolpyruvate-forming) (MNXR57656_i), EC 4.1.1.32, 4.1.1.49
   H(+) + CO(2) + phosphoenolpyruvate + IDP ⇌ ITP(3-) + oxaloacetate  (intracellular)
   Genes: GDI_0610 or GDI_3062

27. ATP:pyruvate 2-O-phosphotransferase (MNXR4545_i), EC 2.7.1.40
   pyruvate + ATP ⇌ H(+) + ADP + phosphoenolpyruvate  (intracellular)
   Genes: GDI_1290 or GDI_2014 or MetaCyc_GJPS_1312_MONOMER

28. D-Fructose-1,6-bisphosphate 1-phosphohydrolase (MNXR39683_i), EC 3.1.3.11
   H2O + D-fructofuranose 1,6-bisphosphate(4-) ⇌ beta-D-fructofuranose 6-phosphate(2-) + phosphate  (intracellular)
   Genes: GDI_1032 or MetaCyc_GJPS_1050_MONOMER

29. alpha-D-Glucose 6-phosphate ketol-isomerase (MNXR35757_i), EC 5.3.1.9
   beta-D-fructofuranose 6-phosphate(2-) ⇌ alpha-D-glucose 6-phosphate(2-)  (intracellular)
   Genes: GDI_0286

30. alpha-D-Glucose 1-phosphate 1,6-phosphomutase (MNXR34277_i), EC 5.4.2.10, 5.4.2.2, 5.4.2.5, 5.4.2.6, 5.4.2.8
   alpha-D-glucose 6-phosphate(2-) ⇌ alpha-D-glucose 1-phosphate(2-)  (intracellular)
   Genes: GDI_3137 or MetaCyc_GJPS_3191_MONOMER

31. alpha-D-Glucose 6-phosphate ketol-isomerase (MNXR6501_i), EC 5.1.3.15, 5.3.1.9
   alpha-D-glucose 6-phosphate(2-) ⇌ beta-D-glucose 6-phosphate(2-)  (intracellular)
   Genes: GDI_0286

32. D-glucose-6-phosphate aldose-ketose-isomerase (MNXR31472_i), EC 5.3.1.9
   beta-D-fructofuranose 6-phosphate(2-) ⇌ beta-D-glucose 6-phosphate(2-)  (intracellular)
   Genes: GDI_0286

33. ATP:beta-D-glucose 6-phosphotransferase (MNXR5673_i), EC 2.7.1.1, 2.7.1.2
   H(+) + beta-D-glucose 6-phosphate(2-) + ADP ⇌ beta-D-glucose + ATP  (intracellular)
   Genes: GDI_1760 or MetaCyc_GJPS_1792_MONOMER or MetaCyc_GJPS_1898_MONOMER

34. D-glucose 1-epimerase (MNXR6549_i), EC 5.1.3.3
   beta-D-glucose ⇌ alpha-D-glucose  (intracellular)
   Genes: GDI_0866 or MetaCyc_GJPS_877_MONOMER or MetaCyc_GJPS_1232_MONOMER or MetaCyc_GJPS_2142_MONOMER

35. ATP:alpha-D-glucose 6-phosphotransferase (MNXR14890_i), EC 2.7.1.1, 2.7.1.2
   H(+) + alpha-D-glucose 6-phosphate(2-) + ADP ⇌ ATP + alpha-D-glucose  (intracellular)
   Genes: GDI_1760

36. alpha-D-Glucose 6-phosphate phosphohydrolase (MNXR14892_i), EC 3.1.3.9
   H2O + alpha-D-glucose 6-phosphate(2-) ⇌ phosphate + alpha-D-glucose  (intracellular)
   Genes: GDI_1760

37. Polyphosphate:D-glucose 6-phosphotransferase (MNXR14977_i), EC 2.7.1.63
   an oligophosphate + alpha-D-glucose ⇌ an oligophosphate + alpha-D-glucose 6-phosphate(2-)  (intracellular)
   Genes: GDI_1760

38. Polyphosphate:D-glucose 6-phosphotransferase (MNXR14975_i), EC 2.7.1.63
   beta-D-glucose + an oligophosphate ⇌ an oligophosphate + beta-D-glucose 6-phosphate(2-)  (intracellular)
   Genes: GDI_1760

39. ADP:D-glucose 6-phosphotransferase (MNXR18585_i), EC 2.7.1.147
   H(+) + AMP + beta-D-glucose 6-phosphate(2-) ⇌ beta-D-glucose + ADP  (intracellular)
   Genes: GDI_1760

40. ADP:D-glucose 6-phosphotransferase (MNXR18584_i), EC 2.7.1.147
   H(+) + AMP + alpha-D-glucose 6-phosphate(2-) ⇌ ADP + alpha-D-glucose  (intracellular)
   Genes: GDI_1760

41. ATP:D-fructose-6-phosphate 1-phosphotransferase (MNXR39694_i), EC 2.7.1.11
   H(+) + D-fructofuranose 1,6-bisphosphate(4-) + ADP ⇌ ATP + beta-D-fructofuranose 6-phosphate(2-)  (intracellular)
   Genes: GDI_1032

42. ADP:D-fructose-6-phosphate 1-phosphotransferase (MNXR39702_i), EC 2.7.1.146
   H(+) + AMP + D-fructofuranose 1,6-bisphosphate(4-) ⇌ ADP + beta-D-fructofuranose 6-phosphate(2-)  (intracellular)
   Genes: GDI_1032

43. 3-phospho-D-glycerate 1,2-phosphomutase (MNXR1775_i), EC 5.4.2.1, 5.4.2.4
   H(+) + 2,3-bisphosphonato-D-glycerate(5-) ⇌ 3-phosphonato-D-glyceroyl phosphate(4-)  (intracellular)
   Genes: MetaCyc_GJPS_3406_MONOMER